kegg:Biosynthesis of antibiotics in Pseudomonas putida KT2440
Subsystem of Pseudomonas putida KT2440 merged with RP_model_1_4 (brsynth/rptools), a genome-scale metabolic model of Pseudomonas putida KT2440. It holds 118 reactions and 151 genes.

1. R19DC042B, EC 5.3.1.24
   1-(2-carboxyphenylamino)-1-deoxy-D-ribulose 5-phosphate <=> N-(5-phospho-beta-D-ribosyl)anthranilate  (cytoplasm)
   Genes: TRPF_PSEPK

2. R1BD00C68, EC 6.4.1.2
   H(+) + malonyl-CoA + ADP + phosphate <=> acetyl-CoA + ATP + hydrogencarbonate  (cytoplasm)
   Genes: ACCA_PSEPK and ACCD_PSEPK and Q88QD5_PSEPK and Q88QD6_PSEPK

3. R3662C7FC, EC 6.2.1.1
   diphosphate + AMP + acetyl-CoA <=> CoA + acetate + ATP  (cytoplasm)
   Genes: ACSA1_PSEPK or ACSA2_PSEPK

4. R65796506_2, EC 1.2.1.3, 1.2.1.5
   2 H(+) + NADH + acetate <=> H2O + acetaldehyde + NAD(+)  (cytoplasm)
   Genes: Q88QE9_PSEPK

5. R1E93863E, EC 4.1.2.48, 4.1.2.5
   L-threonine <=> glycine + acetaldehyde  (cytoplasm)
   Genes: Q88R13_PSEPK

6. R33AD4AE6, EC 2.1.2.1
   (6R)-5,10-methylenetetrahydrofolate + H2O + glycine <=> L-serine + (6S)-5,6,7,8-tetrahydrofolate  (cytoplasm)
   Genes: GLYA1_PSEPK or GLYA2_PSEPK

7. R14957F70, EC 4.2.1.20
   H2O + D-glyceraldehyde 3-phosphate + L-tryptophan <=> L-serine + (1S,2R)-1-C-(indol-3-yl)glycerol 3-phosphate  (cytoplasm)
   Genes: TRPA_PSEPK and TRPB_PSEPK

8. R5F46211E, EC 2.3.1.30
   CoA + O-acetyl-L-serine <=> acetyl-CoA + L-serine  (cytoplasm)
   Genes: Q88PL0_PSEPK

9. R43732CB3_2, EC 2.3.1.9
   CoA + acetoacetyl-CoA <=> 2 acetyl-CoA  (cytoplasm)
   Genes: Q88L84_PSEPK

10. R52DA2DF9, EC 2.3.1.157
   acetyl-CoA + alpha-D-glucosamine 1-phosphate => H(+) + CoA + N-acetyl-alpha-D-glucosamine 1-phosphate  (cytoplasm)
   Genes: GLMU_PSEPK

11. RCEB7D709, EC 2.7.7.23
   H(+) + UTP + N-acetyl-alpha-D-glucosamine 1-phosphate => diphosphate + UDP-N-acetyl-alpha-D-glucosamine  (cytoplasm)
   Genes: GLMU_PSEPK

12. R872A45AB, EC 2.3.1.31
   CoA + O-acetyl-L-homoserine <=> acetyl-CoA + L-homoserine  (cytoplasm)
   Genes: METX_PSEPK and Q88CT2_PSEPK

13. RC8DE5C28, EC 2.3.1.1
   acetyl-CoA + L-glutamate => H(+) + CoA + N-acetyl-L-glutamate(2-)  (cytoplasm)
   Genes: ARGA_PSEPK or ARGJ_PSEPK

14. RE6ED2E76, EC 2.7.2.8
   ATP + N-acetyl-L-glutamate(2-) => N-acetyl-L-gamma-glutamyl phosphate(3-) + ADP  (cytoplasm)
   Genes: ARGB_PSEPK

15. R81D004DA, EC 1.2.1.38
   2-acetamido-5-oxopentanoate + NADP(+) + phosphate <=> H(+) + N-acetyl-L-gamma-glutamyl phosphate(3-) + NADPH  (cytoplasm)
   Genes: ARGC2_PSEPK

16. RFA5C4F15, EC 2.3.3.1, 2.3.3.16, 2.3.3.3
   H2O + acetyl-CoA + oxaloacetate => H(+) + CoA + citrate  (cytoplasm)
   Genes: Q88FA4_PSEPK

17. RCB2584A5, EC 4.2.1.3
   citrate <=> H2O + cis-aconitate  (cytoplasm)
   Genes: Q88KF1_PSEPK or Q88L24_PSEPK

18. R79C39036, EC 4.2.1.3
   H2O + cis-aconitate <=> isocitrate  (cytoplasm)
   Genes: Q88KF1_PSEPK or Q88L24_PSEPK

19. R9A20F05E, EC 1.1.1.3
   H(+) + NADH + L-aspartate 4-semialdehyde <=> L-homoserine + NAD(+)  (cytoplasm)
   Genes: Q88MU8_PSEPK

20. R1AFE463C, EC 1.2.1.31
   H2O + NAD(+) + (S)-2-amino-6-oxohexanoate => 2 H(+) + NADH + L-2-aminoadipate  (cytoplasm)
   Genes: Q88CC3_PSEPK

21. R47B7A297, EC 2.6.1.39
   2-oxoglutarate + L-2-aminoadipate <=> 2-oxoadipate + L-glutamate  (cytoplasm)

22. R16FBD0E6, EC 2.6.1.42, 2.6.1.6
   L-valine + 2-oxoglutarate <=> 3-methyl-2-oxobutanoate + L-glutamate  (cytoplasm)
   Genes: Q88H54_PSEPK

23. R57BBA729, EC 2.6.1.1
   2-oxoglutarate + L-aspartate <=> oxaloacetate + L-glutamate  (cytoplasm)
   Genes: Q88GK0_PSEPK

24. R29CE564, EC 1.1.1.299, 1.1.1.37
   H(+) + NADH + oxaloacetate <=> NAD(+) + (S)-malate  (cytoplasm)
   Genes: MDH_PSEPK

25. R3333A5C0, EC 1.1.1.178, 1.1.1.35
   H(+) + NADH + 2-methyl-3-oxobutanoyl-CoA <=> (2S,3S)-3-hydroxy-2-methylbutanoyl-CoA + NAD(+)  (cytoplasm)

26. R4AB610A3, EC 1.2.1.52, 1.2.4.2, 1.8.1.4, 2.3.1.61
   CoA + 2-oxoglutarate + NAD(+) => NADH + CO2 + succinyl-CoA  (cytoplasm)
   Genes: Q88FA9_PSEPK and Q88FB0_PSEPK and Q88FB1_PSEPK

27. RA3DDFF9E, EC 6.2.1.5
   CoA + succinate + ATP <=> ADP + phosphate + succinyl-CoA  (cytoplasm)
   Genes: Q88FB3_PSEPK and SUCC_PSEPK

28. R5B628301, EC 1.1.1.26, 1.1.1.29, 1.1.1.81
   D-glycerate + NAD(+) <=> H(+) + NADH + 3-hydroxypyruvate  (cytoplasm)
   Genes: Q88PT6_PSEPK

29. R5EDF42A7, EC 1.3.1.12
   prephenate + NAD(+) => NADH + CO2 + 3-(4-hydroxyphenyl)pyruvate  (cytoplasm)
   Genes: Q88M05_PSEPK

30. R7F0E3AF7, EC 2.6.1.1, 2.6.1.5, 2.6.1.57, 2.6.1.9
   3-(4-hydroxyphenyl)pyruvate + L-glutamate <=> 2-oxoglutarate + L-tyrosine  (cytoplasm)
   Genes: Q88GX7_PSEPK or Q88LG1_PSEPK

31. R83ED5B3, EC 1.4.1.13
   H(+) + 2-oxoglutarate + L-glutamine + NADPH => NADP(+) + 2 L-glutamate  (cytoplasm)
   Genes: Q88CV4_PSEPK and Q88CV5_PSEPK

32. RC9D3A194, EC 1.1.1.25, 1.1.1.282
   H(+) + NADPH + 3-dehydroshikimate <=> NADP(+) + shikimate  (cytoplasm)
   Genes: Q88IJ7_PSEPK or Q88RQ5_PSEPK

33. RD7AE4A96, EC 1.1.1.363, 1.1.1.49
   NADP(+) + beta-D-glucose 6-phosphate => H(+) + 6-phospho-D-glucono-1,5-lactone + NADPH  (cytoplasm)
   Genes: Q88P31_PSEPK

34. R3BABACC5, EC 3.1.1.31
   H2O + 6-phospho-D-glucono-1,5-lactone => H(+) + 6-phospho-D-gluconate  (cytoplasm)
   Genes: Q88P30_PSEPK

35. RE3198A0B, EC 1.1.1.351, 1.1.1.44
   6-phospho-D-gluconate + NADP(+) => CO2 + D-ribulose 5-phosphate + NADPH  (cytoplasm)
   Genes: Q88FP6_PSEPK

36. R243773E7, EC 5.1.3.1
   D-ribulose 5-phosphate <=> D-xylulose 5-phosphate  (cytoplasm)
   Genes: Q88QS3_PSEPK

37. R4346518, EC 2.7.1.71
   ATP + shikimate => H(+) + 3-phosphoshikimate + ADP  (cytoplasm)
   Genes: AROK_PSEPK

38. R5F01904, EC 2.5.1.19
   3-phosphoshikimate + phosphoenolpyruvate <=> 5-O-(1-carboxyvinyl)-3-phosphoshikimate + phosphate  (cytoplasm)
   Genes: Q88M05_PSEPK

39. RAB311DE2, EC 4.2.3.5
   5-O-(1-carboxyvinyl)-3-phosphoshikimate => chorismate + phosphate  (cytoplasm)
   Genes: AROC_PSEPK

40. RE7186160, EC 5.4.99.5
   chorismate => prephenate  (cytoplasm)
   Genes: Q88M06_PSEPK

41. REB98E4CB, EC 4.1.3.27
   chorismate + L-glutamine => H(+) + anthranilate + pyruvate + L-glutamate  (cytoplasm)
   Genes: Q88QR8_PSEPK and Q88QS1_PSEPK

42. R10DA26CA, EC 2.4.2.18
   anthranilate + 5-phospho-alpha-D-ribose 1-diphosphate => diphosphate + N-(5-phospho-beta-D-ribosyl)anthranilate  (cytoplasm)
   Genes: TRPD_PSEPK

43. R1D0E6BA2, EC 2.2.1.7
   H(+) + pyruvate + D-glyceraldehyde 3-phosphate => CO2 + 1-deoxy-D-xylulose 5-phosphate  (cytoplasm)
   Genes: DXS_PSEPK

44. R44EABFA5, EC 1.1.1.267
   H(+) + NADPH + 1-deoxy-D-xylulose 5-phosphate => 2-C-methyl-D-erythritol 4-phosphate + NADP(+)  (cytoplasm)
   Genes: DXR_PSEPK

45. RA5E05149, EC 2.7.7.60
   H(+) + 2-C-methyl-D-erythritol 4-phosphate + CTP => diphosphate + 4-CDP-2-C-methyl-D-erythritol  (cytoplasm)
   Genes: ISPD_PSEPK

46. R6DC5ED65, EC 2.7.1.148
   4-CDP-2-C-methyl-D-erythritol + ATP => H(+) + 4-CDP-2-C-methyl-D-erythritol 2-phosphate + ADP  (cytoplasm)
   Genes: ISPE_PSEPK

47. R870CDBC7, EC 4.6.1.12
   4-CDP-2-C-methyl-D-erythritol 2-phosphate => 2-C-methyl-D-erythritol 2,4-cyclic diphosphate + CMP  (cytoplasm)
   Genes: ISPF_PSEPK

48. R66AD227F, EC 2.2.1.6
   H(+) + 2-oxobutanoate + pyruvate => (S)-2-hydroxy-2-ethyl-3-oxobutanoate + CO2  (cytoplasm)
   Genes: Q88DY8_PSEPK and Q88DY9_PSEPK

49. R6F8DFDA3, EC 2.2.1.6
   H(+) + 2 pyruvate => (2S)-2-acetolactate + CO2  (cytoplasm)
   Genes: Q88DY8_PSEPK and Q88DY9_PSEPK

50. R8B7D9DD0_1, EC 4.3.1.15, 4.3.1.17, 4.3.1.19
   NH4(+) + pyruvate <=> L-serine  (cytoplasm)
   Genes: Q88I57_PSEPK or Q88P66_PSEPK or Q88R37_PSEPK

51. R8B7D9DD0_2, EC 4.3.1.15, 4.3.1.17, 4.3.1.19
   NH4(+) + pyruvate <=> L-serine  (cytoplasm)
   Genes: Q88CN1_PSEPK or Q88HB4_PSEPK

52. R910B980C, EC 2.6.1.42
   2-oxoglutarate + L-isoleucine <=> (S)-3-methyl-2-oxopentanoate + L-glutamate  (cytoplasm)
   Genes: Q88H54_PSEPK

53. RA8F9802D, EC 2.6.1.11
   2-acetamido-5-oxopentanoate + L-glutamate <=> 2-oxoglutarate + N(2)-acetyl-L-ornithine  (cytoplasm)
   Genes: ARGD_PSEPK

54. RB032AF38, EC 2.6.1.52
   2-oxoglutarate + O-phospho-L-serine <=> 3-phosphonooxypyruvate + L-glutamate  (cytoplasm)
   Genes: SERC_PSEPK

55. RD7E92D69, EC 1.1.1.95
   3-phospho-D-glycerate + NAD(+) <=> H(+) + NADH + 3-phosphonooxypyruvate  (cytoplasm)
   Genes: Q88CM5_PSEPK

56. RBA1EB653, EC 2.7.2.11
   ATP + L-glutamate => L-gamma-glutamyl phosphate(2-) + ADP  (cytoplasm)
   Genes: PROB_PSEPK

57. R83963088, EC 1.2.1.41
   H(+) + L-gamma-glutamyl phosphate(2-) + NADPH => L-glutamate 5-semialdehyde + NADP(+) + phosphate  (cytoplasm)
   Genes: PROA_PSEPK

58. RF471B1E2
   H(+) + 1-pyrroline-5-carboxylate + H2O <=> L-glutamate 5-semialdehyde  (cytoplasm)

59. RE11D7E70, EC 3.5.1.14, 3.5.1.16
   H2O + N(2)-acetyl-L-ornithine => acetate + L-ornithine  (cytoplasm)
   Genes: Q88CJ5_PSEPK

60. R70ADAFAA, EC 2.1.3.3
   carbamoyl phosphate + L-ornithine <=> H(+) + L-citrulline + phosphate  (cytoplasm)
   Genes: OTCC_PSEPK or OTC_PSEPK

61. R71BD1CCF, EC 6.3.4.5
   L-citrulline + ATP + L-aspartate => H(+) + diphosphate + AMP + 2-(N(omega)-L-arginino)succinate  (cytoplasm)
   Genes: ASSY_PSEPK

62. R5F4CEC96, EC 4.3.2.1
   L-arginine + fumarate <=> 2-(N(omega)-L-arginino)succinate  (cytoplasm)
   Genes: ARLY_PSEPK

63. RA760988D, EC 4.1.1.17
   H(+) + L-ornithine => putrescine + CO2  (cytoplasm)
   Genes: Q88PI6_PSEPK

64. RDA15934D, EC 4.3.1.12
   L-ornithine => L-proline + NH4(+)  (cytoplasm)
   Genes: Q88EM3_PSEPK or Q88H32_PSEPK or Q88I12_PSEPK

65. RC4D2F1CF, EC 1.5.-.-, 1.5.99.8
   L-proline + FAD => 1-pyrroline-5-carboxylate + FADH2  (cytoplasm)
   Genes: Q88D80_PSEPK

66. R75258D52, EC 1.5.1.2
   2 H(+) + 1-pyrroline-5-carboxylate + NADPH => L-proline + NADP(+)  (cytoplasm)
   Genes: Q88CT5_PSEPK

67. R86D09FA4, EC 4.4.1.1
   NH4(+) + 2-oxobutanoate + L-cysteine <=> H2O + L-cystathionine  (cytoplasm)
   Genes: Q88E72_PSEPK or Q88Q39_PSEPK

68. RE55038BE_1, EC 1.4.4.2, 1.8.1.4, 2.1.2.10
   NADH + CO2 + NH4(+) + (6R)-5,10-methylenetetrahydrofolate => glycine + (6S)-5,6,7,8-tetrahydrofolate + NAD(+)  (cytoplasm)
   Genes: GCST_PSEPK or Q88P67_PSEPK

69. RB87F9B6, EC 6.3.4.13
   glycine + ATP + 5-phospho-beta-D-ribosylaminium(1-) => H(+) + N(1)-(5-phospho-D-ribosyl)glycinamide(1-) + ADP + phosphate  (cytoplasm)
   Genes: PUR2_PSEPK

70. RA6E23FBB, EC 2.1.2.2
   H(+) + N(2)-formyl-N(1)-(5-phospho-D-ribosyl)glycinamide(2-) + (6S)-5,6,7,8-tetrahydrofolate <=> (6S)-10-formyltetrahydrofolate + N(1)-(5-phospho-D-ribosyl)glycinamide(1-)  (cytoplasm)
   Genes: Q88MB0_PSEPK

71. R52A90450, EC 2.1.2.3
   (6S)-10-formyltetrahydrofolate + 5-amino-1-(5-phospho-D-ribosyl)imidazole-4-carboxamide <=> 5-formamido-1-(5-phospho-D-ribosyl)imidazole-4-carboxamide(2-) + (6S)-5,6,7,8-tetrahydrofolate  (cytoplasm)
   Genes: PUR9_PSEPK

72. R26F0C5C0, EC 2.1.2.3, 3.5.4.10
   IMP + H2O <=> 5-formamido-1-(5-phospho-D-ribosyl)imidazole-4-carboxamide(2-)  (cytoplasm)
   Genes: PUR9_PSEPK

73. RE55038BE_2, EC 1.4.4.2, 1.8.1.4, 2.1.2.10
   glycine + (6S)-5,6,7,8-tetrahydrofolate + NAD(+) => NADH + CO2 + NH4(+) + (6R)-5,10-methylenetetrahydrofolate  (cytoplasm)
   Genes: (GCSH1_PSEPK and GCSP1_PSEPK and Q88FB1_PSEPK and Q88P67_PSEPK) or (GCSH2_PSEPK and GCSP2_PSEPK and GCST_PSEPK and Q88FB1_PSEPK)

74. R65796506_1, EC 1.2.1.3, 1.2.1.5
   H2O + acetaldehyde + NAD(+) => 2 H(+) + NADH + acetate  (cytoplasm)
   Genes: Q88CC3_PSEPK or Q88H97_PSEPK or Q88JF5_PSEPK or Q88JG9_PSEPK or Q88JR0_PSEPK or Q88QE9_PSEPK

75. R95BAE1CE, EC 1.2.1.12, 1.2.1.59
   H(+) + NADH + 3-phospho-D-glyceroyl phosphate <=> D-glyceraldehyde 3-phosphate + NAD(+) + phosphate  (cytoplasm)
   Genes: Q88P44_PSEPK

76. R9FED80B1, EC 5.3.1.1
   D-glyceraldehyde 3-phosphate <=> dihydroxyacetone phosphate  (cytoplasm)
   Genes: TPIS_PSEPK

77. RDE884053, EC 1.1.1.35
   (3S)-hydroxybutanoyl-CoA + NAD(+) => H(+) + NADH + acetoacetyl-CoA  (cytoplasm)
   Genes: FADB_PSEPK or Q88KS5_PSEPK

78. R43732CB3_1, EC 2.3.1.9
   CoA + acetoacetyl-CoA => 2 acetyl-CoA  (cytoplasm)
   Genes: FADA_PSEPK or Q88KS4_PSEPK

79. RED78552D, EC 4.2.1.2
   H2O + fumarate <=> (S)-malate  (cytoplasm)
   Genes: FUMC_PSEPK or Q88PA6_PSEPK or Q88PF3_PSEPK

80. R7440BED0, EC 1.1.1.1, 1.1.1.71
   H(+) + NADH + acetaldehyde => ethanol + NAD(+)  (cytoplasm)
   Genes: Q88G86_PSEPK

81. R2460D271, EC 4.2.1.150, 4.2.1.17, 4.2.1.55
   H2O + (2E)-butenoyl-CoA <=> (3S)-hydroxybutanoyl-CoA  (cytoplasm)
   Genes: FADB_PSEPK or Q88KS2_PSEPK

82. R28766662, EC 2.7.4.3
   AMP + ATP <=> 2 ADP  (cytoplasm)
   Genes: KAD_PSEPK

83. R32A68C5A, EC 4.3.1.19
   L-threonine => NH4(+) + 2-oxobutanoate  (cytoplasm)
   Genes: Q88CN1_PSEPK or Q88HB4_PSEPK

84. R38D3B430, EC 4.2.1.9
   (2R,3R)-2,3-dihydroxy-3-methylpentanoate => H2O + (S)-3-methyl-2-oxopentanoate  (cytoplasm)
   Genes: ILVD_PSEPK

85. R4D22A370, EC 5.3.3.2
   dimethylallyl diphosphate <=> isopentenyl diphosphate  (cytoplasm)
   Genes: Q88QC9_PSEPK

86. R4E5FD3D5, EC 2.5.1.10
   (2E)-geranyl diphosphate + isopentenyl diphosphate => diphosphate + (2E,6E)-farnesyl diphosphate  (cytoplasm)
   Genes: Q88QG6_PSEPK

87. RBCEFD4FC, EC 2.5.1.1
   dimethylallyl diphosphate + isopentenyl diphosphate => (2E)-geranyl diphosphate + diphosphate  (cytoplasm)
   Genes: Q88QG6_PSEPK

88. R4ED37718, EC 2.7.1.31
   D-glycerate + ATP => H(+) + 3-phospho-D-glycerate + ADP  (cytoplasm)
   Genes: Q88I24_PSEPK

89. R435A649E, EC 5.4.2.1, 5.4.2.11, 5.4.2.12
   3-phospho-D-glycerate <=> 2-phospho-D-glycerate  (cytoplasm)
   Genes: GPMI_PSEPK

90. RD3DAA704, EC 4.2.1.11
   2-phospho-D-glycerate <=> H2O + phosphoenolpyruvate  (cytoplasm)
   Genes: ENO_PSEPK

91. R2FC64CE2, EC 2.5.1.54
   H2O + D-erythrose 4-phosphate + phosphoenolpyruvate => 7-phospho-2-dehydro-3-deoxy-D-arabino-heptonate + phosphate  (cytoplasm)
   Genes: Q88IB9_PSEPK or Q88KG6_PSEPK

92. R9D1B4549, EC 4.2.3.4
   7-phospho-2-dehydro-3-deoxy-D-arabino-heptonate => 3-dehydroquinate + phosphate  (cytoplasm)
   Genes: AROB_PSEPK

93. RA273BC1A, EC 4.2.1.10
   H2O + 3-dehydroshikimate <=> 3-dehydroquinate  (cytoplasm)
   Genes: AROQ1_PSEPK or AROQ2_PSEPK or Q88IJ6_PSEPK

94. RC978DBA, EC 2.7.1.40
   H(+) + ADP + phosphoenolpyruvate => pyruvate + ATP  (cytoplasm)
   Genes: Q88EZ9_PSEPK or Q88N54_PSEPK

95. RFDE90BF1, EC 2.7.2.3
   3-phospho-D-glycerate + ATP <=> 3-phospho-D-glyceroyl phosphate + ADP  (cytoplasm)
   Genes: PGK_PSEPK

96. R56C031C8, EC 4.1.1.48
   H(+) + 1-(2-carboxyphenylamino)-1-deoxy-D-ribulose 5-phosphate => CO2 + H2O + (1S,2R)-1-C-(indol-3-yl)glycerol 3-phosphate  (cytoplasm)
   Genes: TRPC_PSEPK

97. R59690FF8, EC 3.5.3.6
   H2O + L-arginine => NH4(+) + L-citrulline  (cytoplasm)
   Genes: ARCA_PSEPK

98. R5B09D07F, EC 4.2.1.9
   (2R)-2,3-dihydroxy-3-methylbutanoate => H2O + 3-methyl-2-oxobutanoate  (cytoplasm)
   Genes: ILVD_PSEPK

99. R63B5848B, EC 2.7.1.1, 2.7.1.2
   ATP + D-glucose => H(+) + D-glucopyranose 6-phosphate + ADP  (cytoplasm)
   Genes: Q88P42_PSEPK

100. RF9C3EA19, EC 5.4.2.2, 5.4.2.5, 5.4.2.8
   D-glucopyranose 6-phosphate <=> D-glucopyranose 1-phosphate(2-)  (cytoplasm)
   Genes: Q88LZ9_PSEPK

101. R77CEF789, EC 2.7.7.64, 2.7.7.9
   diphosphate + UDP-D-glucose <=> H(+) + UTP + D-glucopyranose 1-phosphate(2-)  (cytoplasm)
   Genes: Q88GA4_PSEPK

102. R7177CB18, EC 5.1.1.7
   meso-2,6-diaminopimelate <=> LL-2,6-diaminopimelate  (cytoplasm)
   Genes: DAPF_PSEPK or Q88GD4_PSEPK

103. R72045B55, EC 1.1.3.15
   glycolate + O2 => H2O2 + glyoxylate  (cytoplasm)
   Genes: Q88GH6_PSEPK and Q88GH7_PSEPK and Q88GH8_PSEPK

104. R86643700, EC 4.2.1.118
   3-dehydroshikimate => H2O + 3,4-dihydroxybenzoate  (cytoplasm)
   Genes: Q88JU3_PSEPK

105. R93B51B78, EC 4.3.2.2
   5-amino-1-(5-phospho-D-ribosyl)imidazole-4-carboxamide + fumarate <=> (2S)-2-[5-amino-1-(5-phospho-beta-D-ribosyl)imidazole-4-carboxamido]succinate  (cytoplasm)
   Genes: Q88FR7_PSEPK

106. R2FD92936, EC 6.3.2.6
   2 H(+) + (2S)-2-[5-amino-1-(5-phospho-beta-D-ribosyl)imidazole-4-carboxamido]succinate + ADP + phosphate <=> ATP + L-aspartate + 5-amino-1-(5-phospho-D-ribosyl)imidazole-4-carboxylate  (cytoplasm)
   Genes: PUR7_PSEPK

107. R1F73F81, EC 2.7.2.4
   ATP + L-aspartate => 4-phospho-L-aspartate + ADP  (cytoplasm)
   Genes: AK_PSEPK

108. RBA7B9632, EC 1.2.1.11
   H(+) + 4-phospho-L-aspartate + NADPH => L-aspartate 4-semialdehyde + NADP(+) + phosphate  (cytoplasm)
   Genes: Q88LE4_PSEPK

109. RA0B9C5E6, EC 2.5.1.47, 2.5.1.65
   O-acetyl-L-serine + hydrogen sulfide => acetate + L-cysteine  (cytoplasm)
   Genes: Q88E95_PSEPK or Q88MC0_PSEPK

110. RB17E351B, EC 2.7.1.12
   ATP + D-gluconate => H(+) + 6-phospho-D-gluconate + ADP  (cytoplasm)
   Genes: Q88HE4_PSEPK

111. RB731764F, EC 5.4.2.10
   D-glucosamine 6-phosphate <=> alpha-D-glucosamine 1-phosphate  (cytoplasm)
   Genes: GLMM_PSEPK

112. RB74BCE1A, EC 2.7.7.4
   H(+) + ATP + sulfate => diphosphate + adenosine 5'-phosphosulfate  (cytoplasm)
   Genes: CYSD_PSEPK and Q88NA8_PSEPK

113. RC63EFB16, EC 2.4.2.14
   H2O + L-glutamine + 5-phospho-alpha-D-ribose 1-diphosphate => diphosphate + L-glutamate + 5-phospho-beta-D-ribosylaminium(1-)  (cytoplasm)
   Genes: Q88LD5_PSEPK

114. RC794E782, EC 4.2.1.17
   H2O + 2-methylbut-2-enoyl-CoA => (2S,3S)-3-hydroxy-2-methylbutanoyl-CoA  (cytoplasm)

115. RD5D4BE96, EC 3.1.3.3
   H2O + O-phospho-L-serine => L-serine + phosphate  (cytoplasm)
   Genes: Q88DB8_PSEPK

116. RD9A71B34, EC 2.3.1.16, 2.3.1.9
   CoA + 2-methyl-3-oxobutanoyl-CoA => acetyl-CoA + propanoyl-CoA  (cytoplasm)

117. RF617B30E, EC 4.1.1.20
   H(+) + meso-2,6-diaminopimelate => CO2 + L-lysine  (cytoplasm)
   Genes: Q88CF4_PSEPK or Q88L58_PSEPK

118. RFB293AAE, EC 1.11.1.21, 1.11.1.6
   2 H2O2 => 2 H2O + O2  (cytoplasm)
   Genes: Q88IW2_PSEPK or Q88QK9_PSEPK or Q88RL4_PSEPK

Genes: TRPD_PSEPK, TRPA_PSEPK, TRPB_PSEPK, Q88H54_PSEPK, TRPF_PSEPK, Q88CC3_PSEPK, ACCA_PSEPK, ACCD_PSEPK, Q88QD5_PSEPK, Q88QD6_PSEPK, DXS_PSEPK, Q88R13_PSEPK, AK_PSEPK, Q88QS3_PSEPK, FADB_PSEPK, Q88KS2_PSEPK, PUR9_PSEPK, KAD_PSEPK, MDH_PSEPK, Q88IB9_PSEPK, Q88KG6_PSEPK, PUR7_PSEPK, Q88CN1_PSEPK, Q88HB4_PSEPK, GLYA1_PSEPK, GLYA2_PSEPK, ACSA1_PSEPK, ACSA2_PSEPK, ILVD_PSEPK, Q88P30_PSEPK, AROK_PSEPK, GPMI_PSEPK, FADA_PSEPK, Q88KS4_PSEPK, Q88L84_PSEPK, DXR_PSEPK, Q88FA9_PSEPK, Q88FB0_PSEPK, Q88FB1_PSEPK, Q88QC9_PSEPK, Q88QG6_PSEPK, Q88I24_PSEPK, GLMU_PSEPK, TRPC_PSEPK, Q88GK0_PSEPK, ARCA_PSEPK, Q88PT6_PSEPK, Q88M05_PSEPK, Q88PL0_PSEPK, ARLY_PSEPK, Q88P42_PSEPK, Q88H97_PSEPK, Q88JF5_PSEPK, Q88JG9_PSEPK, Q88JR0_PSEPK, Q88QE9_PSEPK, Q88DY8_PSEPK, Q88DY9_PSEPK, ISPE_PSEPK, OTCC_PSEPK, OTC_PSEPK, DAPF_PSEPK, Q88GD4_PSEPK, ASSY_PSEPK, Q88GH6_PSEPK, Q88GH7_PSEPK, Q88GH8_PSEPK, Q88G86_PSEPK, Q88CT5_PSEPK, Q88GA4_PSEPK, Q88KF1_PSEPK, Q88L24_PSEPK, Q88GX7_PSEPK, Q88LG1_PSEPK, ARGC2_PSEPK, PROA_PSEPK, Q88CV4_PSEPK, Q88CV5_PSEPK, Q88JU3_PSEPK, Q88E72_PSEPK, Q88Q39_PSEPK, ISPF_PSEPK, METX_PSEPK, Q88CT2_PSEPK, Q88I57_PSEPK, Q88P66_PSEPK, Q88R37_PSEPK, Q88FR7_PSEPK, Q88P44_PSEPK, Q88MU8_PSEPK, AROB_PSEPK, TPIS_PSEPK, Q88E95_PSEPK, Q88MC0_PSEPK, AROQ1_PSEPK, AROQ2_PSEPK, Q88IJ6_PSEPK, Q88FB3_PSEPK, SUCC_PSEPK, ISPD_PSEPK, Q88MB0_PSEPK, Q88PI6_PSEPK, ARGD_PSEPK, AROC_PSEPK, SERC_PSEPK, Q88HE4_PSEPK, GLMM_PSEPK, CYSD_PSEPK, Q88NA8_PSEPK, PUR2_PSEPK, PROB_PSEPK, Q88LE4_PSEPK, Q88D80_PSEPK, Q88LD5_PSEPK, ARGA_PSEPK, ARGJ_PSEPK, Q88EZ9_PSEPK, Q88N54_PSEPK, Q88IJ7_PSEPK, Q88RQ5_PSEPK, ENO_PSEPK, Q88DB8_PSEPK, Q88P31_PSEPK, Q88CM5_PSEPK, Q88EM3_PSEPK, Q88H32_PSEPK, Q88I12_PSEPK, Q88KS5_PSEPK, Q88CJ5_PSEPK, Q88FP6_PSEPK, GCST_PSEPK, Q88P67_PSEPK, GCSH1_PSEPK, GCSP1_PSEPK, GCSH2_PSEPK, GCSP2_PSEPK, ARGB_PSEPK, Q88M06_PSEPK, Q88QR8_PSEPK, Q88QS1_PSEPK, FUMC_PSEPK, Q88PA6_PSEPK, Q88PF3_PSEPK, Q88CF4_PSEPK, Q88L58_PSEPK, Q88LZ9_PSEPK, Q88FA4_PSEPK, Q88IW2_PSEPK, Q88QK9_PSEPK, Q88RL4_PSEPK, PGK_PSEPK